Path2Models BMID000000142489: Arginine and proline metabolism
Organism: Eubacterium siraeum V10Sc8a
26 reactions and 16 genes.
The model assigns no subsystems; reactions are grouped by the KEGG pathway of their KEGG reaction, so a group may be only a fragment of its pathway. Arrows are two-way because the pipeline did not curate directions.

reaction | equation | compartment | EC | gene rule | PMID
2-(Nomega-L-arginino)succinate arginine-lyase (fumarate-forming) | L-argininium(1+) + fumarate(2-) ⇌ (N(omega)-L-arginino)succinate(1-) | intracellular | 4.3.2.1 | ES1_15460 | -
L-Citrulline:L-aspartate ligase (AMP-forming) | H(+) + diphosphate(3-) + AMP + (N(omega)-L-arginino)succinate(1-) ⇌ L-citrulline zwitterion + ATP + L-aspartate(1-) | intracellular | 6.3.4.5 | ES1_15450 | -
Carbamoyl-phosphate:L-ornithine carbamoyltransferase | H(+) + L-citrulline zwitterion + phosphate ⇌ L-ornithinium(1+) + carbamoyl phosphate(2-) | intracellular | 2.1.3.3 | ES1_15520 | -
N2-Acetyl-L-ornithine:L-glutamate N-acetyltransferase | L-ornithinium(1+) + N-acetyl-L-glutamate(2-) ⇌ N(2)-acetyl-L-ornithine zwitterion + L-glutamate | intracellular | 2.3.1.35 | ES1_15490 | -
N2-Acetyl-L-ornithine amidohydrolase | H2O + N(2)-acetyl-L-ornithine zwitterion ⇌ L-ornithinium(1+) + acetate | intracellular | 3.5.1.14, 3.5.1.16 | ES1_15490 | -
L-Glutamate:NADP+ oxidoreductase (deaminating) | H2O + NADP(+) + L-glutamate ⇌ H(+) + NH4(+) + 2-oxoglutarate + NADPH | intracellular | 1.4.1.13, 1.4.1.2, 1.4.1.3, 1.4.1.4 | ES1_12670 or ES1_02540 | -
L-glutamate:NAD+ oxidoreductase (deaminating) | H2O + NAD(+) + L-glutamate ⇌ H(+) + NADH(2-) + NH4(+) + 2-oxoglutarate | intracellular | 1.4.1.2, 1.4.1.3, 1.4.1.4 | ES1_12670 or ES1_02540 | -
L-Proline:NAD+ 5-oxidoreductase | H(+) + H(+) + NADH(2-) + (S)-1-pyrroline-5-carboxylate ⇌ L-proline + NAD(+) | intracellular | 1.5.1.2, 1.5.99.8 | ES1_01010 | -
trans-4-Hydroxy-L-proline:NAD+ 5-oxidoreductase | H(+) + H(+) + NADH(2-) + 1-pyrroline-3-hydroxy-5-carboxylate ⇌ NAD(+) + trans-4-hydroxy-L-proline zwitterion | intracellular | 1.5.1.12, 1.5.1.2 | ES1_01010 | -
trans-4-Hydroxy-L-proline:NADP+ 5-oxidoreductase | H(+) + H(+) + NADPH + 1-pyrroline-3-hydroxy-5-carboxylate ⇌ NADP(+) + trans-4-hydroxy-L-proline zwitterion | intracellular | 1.5.1.12, 1.5.1.2 | ES1_01010 | -
trans-4-Hydroxy-L-proline:(acceptor) oxidoreductase | H(+) + FADH2 + 1-pyrroline-3-hydroxy-5-carboxylate ⇌ trans-4-hydroxy-L-proline zwitterion + FAD | intracellular | 1.5.-.-, 1.5.1.12, 1.5.99.8 | ES1_01010 | -
N-acetyl-L-glutamate-5-semialdehyde:NADP+ 5-oxidoreductase (phosphrylating) | H(+) + N-acetyl-L-gamma-glutamyl phosphate(3-) + NADPH ⇌ 2-acetamido-5-oxopentanoate + NADP(+) + phosphate | intracellular | 1.2.1.38 | ES1_15480 | -
L-Proline:NADP+ 5-oxidoreductase | 2 H(+) + (S)-1-pyrroline-5-carboxylate + NADPH ⇌ L-proline + NADP(+) | intracellular | 1.5.1.2 | ES1_01010 | -
L-glutamate-5-semialdehyde:NADP+ 5-oxidoreductase (phosphorylating) | H(+) + L-gamma-glutamyl phosphate(2-) + NADPH ⇌ L-glutamic 5-semialdehyde zwitterion + NADP(+) + phosphate | intracellular | 1.2.1.41 | ES1_03460 | -
L-proline:(acceptor) oxidoreductase | H(+) + AH2 + (S)-1-pyrroline-5-carboxylate ⇌ L-proline + an oxidized electron acceptor | intracellular | 1.5.99.8 | ES1_01010 | -
L-Glutamate:ammonia ligase (ADP-forming) | H(+) + L-glutamine zwitterion + ADP + phosphate ⇌ NH4(+) + ATP + L-glutamate | intracellular | 6.3.1.2 | ES1_00870 | -
acetyl-CoA:L-glutamate N-acetyltransferase | H(+) + CoA + N-acetyl-L-glutamate(2-) ⇌ acetyl-CoA(4-) + L-glutamate | intracellular | 2.1.4.1, 2.3.1.1 | ES1_15490 | -
ATP:L-glutamate 5-phosphotransferase | ATP + L-glutamate ⇌ L-gamma-glutamyl phosphate(2-) + ADP | intracellular | 2.7.2.11 | ES1_03470 | -
L-Glutamine amidohydrolase | H2O + L-glutamine zwitterion ⇌ NH4(+) + L-glutamate | intracellular | 1.4.1.13, 1.4.7.1, 3.5.1.2, 3.5.1.38, 4.3.3.6, 6.3.5.4, 6.3.5.5 | ES1_00870 | -
N-Carbamoylputrescine amidohydrolase | 2 H(+) + N-carbamoylputrescinium(1+) + H2O ⇌ putrescine + CO(2) + NH4(+) | intracellular | 3.5.1.53 | ES1_07460 | -
carboxyspermidine carboxy-lyase (spermidine-forming) | H(+) + carboxyspermidine ⇌ spermidine(3+) + CO(2) | intracellular | 4.1.1.-, 4.1.1.96 | ES1_08800 | -
carboxynorspermidine carboxy-lyase (norspermidine-forming) | H(+) + carboxynorspermidine ⇌ CO(2) + bis(3-azaniumylpropyl)azanium | intracellular | 4.1.1.-, 4.1.1.96 | ES1_08800 | -
S-adenosylmethioninamine:putrescine 3-aminopropyltransferase | H(+) + spermidine(3+) + 5'-S-methyl-5'-thioadenosine ⇌ putrescine + S-adenosylmethioninaminium | intracellular | 2.5.1.16 | ES1_06410 | -
S-adenosylmethioninamine:spermidine 3-aminopropyltransferase | H(+) + 5'-S-methyl-5'-thioadenosine + spermine(4+) ⇌ spermidine(3+) + S-adenosylmethioninaminium | intracellular | 2.5.1.16, 2.5.1.22 | ES1_06410 | -
ATP:N-acetyl-L-glutamate 5-phosphotransferase | ATP + N-acetyl-L-glutamate(2-) ⇌ N-acetyl-L-gamma-glutamyl phosphate(3-) + ADP | intracellular | 2.7.2.8 | ES1_15500 | -
D-4-Hydroxy-2-oxoglutarate glyoxylate-lyase | pyruvate + glyoxylate ⇌ D-4-hydroxy-2-oxoglutarate | intracellular | 4.1.1.3, 4.1.2.14, 4.1.3.16 | ES1_14170 | -

Genes: ES1_15450, ES1_15460, ES1_12670, ES1_02540, ES1_00870, ES1_06410, ES1_15520, ES1_15490, ES1_15500, ES1_15480, ES1_01010, ES1_14170, ES1_07460, ES1_03470, ES1_03460, ES1_08800